Cardiolipin Biosynthesis CL(20:2(11Z,14Z)/20:4(5Z,8Z,11Z,14Z)/18:4(6Z,9Z,12Z,15Z)/20:3(11Z,14Z,17Z)) (PW251965)

Organism: Homo sapiens
Category: Metabolic

Description:
Cardiolipin (CL) is an important component of the inner mitochondrial membrane where it constitutes about 20% of the total lipid composition. It is essential for the optimal function of numerous enzymes that are involved in mitochondrial energy metabolism (Wikipedia). Cardiolipin biosynthesis occurs mainly in the mitochondria, but there also exists an alternative synthesis route for CDP-diacylglycerol that takes place in the endoplasmic reticulum. This second route may supplement this pathway. All membrane-localized enzymes are coloured dark green in the image. First, dihydroxyacetone phosphate (or glycerone phosphate) from glycolysis is used by the cytosolic enzyme glycerol-3-phosphate dehydrogenase [NAD(+)] to synthesize sn-glycerol 3-phosphate. Second, the mitochondrial outer membrane enzyme glycerol-3-phosphate acyltransferase esterifies an acyl-group to the sn-1 position of sn-glycerol 3-phosphate to form 1-acyl-sn-glycerol 3-phosphate (lysophosphatidic acid or LPA). Third, the enzyme 1-acyl-sn-glycerol-3-phosphate acyltransferase converts LPA into phosphatidic acid (PA or 1,2-diacyl-sn-glycerol 3-phosphate) by esterifying an acyl-group to the sn-2 position of the glycerol backbone. PA is then transferred to the inner mitochondrial membrane to continue cardiolipin synthesis. Fourth, magnesium-dependent phosphatidate cytidylyltransferase catalyzes the conversion of PA into CDP-diacylglycerol. Fifth, CDP-diacylglycerol--glycerol-3-phosphate 3-phosphatidyltransferase synthesizes phosphatidylglycerophosphate (PGP). Sixth, phosphatidylglycerophosphatase and protein-tyrosine phosphatase dephosphorylates PGP to form phosphatidylglycerol (PG). Last, cardiolipin synthase catalyzes the synthesis of cardiolipin by transferring a phosphatidyl group from a second CDP-diacylglycerol to PG. It requires a divalent metal cation cofactor.

Reactions among these elements:
1. Dihydroxyacetone phosphate + NADH => Glycerol 3-phosphate + NAD; enzyme: Glycerol-3-phosphate dehydrogenase [NAD(+)], cytoplasmic (GPD1)
2. Eicosadienoyl-CoA + Glycerol 3-phosphate => Coenzyme A + LysoPA(20:2(11Z,14Z)/0:0); enzyme: Glycerol-3-phosphate acyltransferase (GPAM)
3. LysoPA(20:2(11Z,14Z)/0:0) + Arachidonyl-CoA => Coenzyme A + PA(20:2(11Z,14Z)/20:4(5Z,8Z,11Z,14Z)); enzyme: 1-Acyl-sn-glycerol-3-phosphate acyltransferase epsilon

Proteins:
Glycerol-3-phosphate dehydrogenase [NAD(+)], cytoplasmic (GPD1, P21695); 1-Acyl-sn-glycerol-3-phosphate acyltransferase epsilon (AGPAT5, Q9NUQ2); Phosphatidate cytidylyltransferase 2 (CDS2, O95674); CDP-diacylglycerol--glycerol-3-phosphate 3-phosphatidyltransferase, mitochondrial (PGS1, Q32NB8); Phosphatidylglycerophosphatase and protein-tyrosine phosphatase 1 (PTPMT1, Q8WUK0); Cardiolipin synthase (CRLS1, Q9UJA2); Glycerol-3-phosphate acyltransferase

Genes in the diagram:
GPAM

Metabolites:
Arachidonyl-CoA; Coenzyme A; Cytidine monophosphate; Cytidine triphosphate; Dihydroxyacetone phosphate; Eicosadienoyl-CoA; Glycerol 3-phosphate; Hydrogen Ion; LysoPA(20:2(11Z,14Z)/0:0); NAD; NADH; PA(20:2(11Z,14Z)/20:4(5Z,8Z,11Z,14Z)); PG(16:0/16:0); Phosphate; Pyrophosphate; Water

References:
PMID 16678169, PMID 21173190, PMID 22409430, PMID 18238778, PMID 16460752